A KEGG organism pathway
Organism: Enterococcus faecium T110 (Prokaryotes > Bacteria > Bacilli > Enterococcus) (part 3 of 4)
Derived from the reference map by orthology, which does not show that the pathway is active here.

Further reactions
- 1D-myo-Inositol 3-phosphate <=> myo-Inositol. 1D-myo-Inositol 3-phosphate + H2O <=> myo-Inositol + Orthophosphate (R01187, EC 3.1.3.25). Catalysed by myo-inositol-1(or 4)-monophosphatase: M395_07635.
- Dihydrolipoylprotein <=> Lipoylprotein. Dihydrolipoylprotein + NAD+ <=> Lipoylprotein + NADH + H+ (R03815, EC 1.8.1.4). Catalysed by dihydrolipoyl dehydrogenase: M395_07625.
- 1-Acyl-sn-glycerol 3-phosphate <=> Phosphatidate. Phosphatidate + CoA <=> 1-Acyl-sn-glycerol 3-phosphate + Acyl-CoA (R02241, EC 2.3.1.51). Catalysed by 1-acyl-sn-glycerol-3-phosphate acyltransferase: M395_11535.
- (S)-1-Pyrroline-5-carboxylate <=> L-Proline. L-Proline + NAD+ <=> (S)-1-Pyrroline-5-carboxylate + NADH + H+ (R01248, EC 1.5.1.2). Catalysed by pyrroline-5-carboxylate reductase: M395_12385.
- 3-Phospho-D-glycerate <=> 3-Phosphonooxypyruvate. 3-Phospho-D-glycerate + NAD+ <=> 3-Phosphonooxypyruvate + NADH + H+ (R01513, EC 1.1.1.95). Catalysed by D-3-phosphoglycerate dehydrogenase / 2-oxoglutarate reductase: M395_10955.
- Prephenate <=> 3-(4-Hydroxyphenyl)pyruvate. Prephenate + NAD+ <=> 3-(4-Hydroxyphenyl)pyruvate + CO2 + NADH + H+ (R01728, EC 1.3.1.12). Catalysed by prephenate dehydrogenase: M395_06020.
- Pectin <=> Pectate. Pectin + n H2O <=> n Methanol + Pectate (R02362, EC 3.1.1.11). Catalysed by pectinesterase: M395_11760.
- Phosphatidate <=> CDP-diacylglycerol. CTP + Phosphatidate <=> Diphosphate + CDP-diacylglycerol (R01799, EC 2.7.7.41). Catalysed by phosphatidate cytidylyltransferase: M395_05560.
- Dihydrolipoylprotein <=> Enzyme N6-(dihydrolipoyl)lysine. Dihydrolipoylprotein + Lipoyl-carrier protein E2 <=> Glycine cleavage system H + Enzyme N6-(dihydrolipoyl)lysine (R12432, EC 2.3.1.204). Catalysed by lipoyl-[GcvH]:protein N-lipoyltransferase: M395_03700.
- D-Glucose 1-phosphate <=> D-Glucose 6-phosphate (R08639, EC 5.4.2.2). Catalysed by phosphoglucomutase: M395_04230.
- D-Ribose 5-phosphate <=> 5-Phospho-alpha-D-ribose 1-diphosphate. ATP + D-Ribose 5-phosphate <=> AMP + 5-Phospho-alpha-D-ribose 1-diphosphate (R01049, EC 2.7.6.1). Catalysed by ribose-phosphate pyrophosphokinase: M395_02585, M395_12345.
- 2-Oxoadipate <=> Glutaryl-CoA. 2-Oxoadipate + CoA + NAD+ <=> Glutaryl-CoA + CO2 + NADH + H+ (R01933, EC 1.2.1.-). Catalysed by dihydrolipoyl dehydrogenase: M395_07625.
- Malonyl-[acyl-carrier protein] + Hexadecanoyl-[acp] <=> 3-Oxostearoyl-[acp]. Hexadecanoyl-[acp] + Malonyl-[acyl-carrier protein] <=> 3-Oxostearoyl-[acp] + Acyl-carrier protein + CO2 (R07762, EC 2.3.1.179). Catalysed by 3-oxoacyl-[acyl-carrier-protein] synthase II: M395_06525.
- 3-Oxostearoyl-[acp] <=> (3R)-3-Hydroxyoctadecanoyl-[acyl-carrier protein]. 3-Oxostearoyl-[acp] + NADPH + H+ <=> (3R)-3-Hydroxyoctadecanoyl-[acyl-carrier protein] + NADP+ (R07763, EC 1.1.1.100). Catalysed by 3-oxoacyl-[acyl-carrier protein] reductase: M395_00685, M395_06520.
- (3R)-3-Hydroxyoctadecanoyl-[acyl-carrier protein] <=> (2E)-Octadecenoyl-[acp]. (3R)-3-Hydroxyoctadecanoyl-[acyl-carrier protein] <=> (2E)-Octadecenoyl-[acp] + H2O (R07764, EC 2.3.1.-, 4.2.1.-). Catalysed by 3-hydroxyacyl-[acyl-carrier-protein] dehydratase: M395_06535, M395_07965.
- (2E)-Octadecenoyl-[acp] <=> Octadecanoyl-[acyl-carrier protein]. (2E)-Octadecenoyl-[acp] + NADH + H+ <=> Octadecanoyl-[acyl-carrier protein] + NAD+ (R07765, EC 1.3.1.9). Catalysed by enoyl-[acyl-carrier protein] reductase I: M395_07960.
- Octanoic acid <=> [Lipoyl-carrier protein E2]-N6-octanoyl-L-lysine. ATP + Octanoic acid + Lipoyl-carrier protein E2 <=> [Lipoyl-carrier protein E2]-N6-octanoyl-L-lysine + AMP + Diphosphate (R12429, EC 6.3.1.20). Catalysed by lipoate---protein ligase: M395_09910.
- Retinol <=> Retinal. Retinol + NAD+ <=> Retinal + NADH + H+ (R02124, EC 1.1.1.1). Catalysed by S-(hydroxymethyl)glutathione dehydrogenase / alcohol dehydrogenase: M395_01510.
- CoA <=> Acyl-carrier protein. CoA + Apo-[acyl-carrier protein] <=> Adenosine 3',5'-bisphosphate + Acyl-carrier protein (R01625, EC 2.7.8.7). Catalysed by holo-[acyl-carrier protein] synthase: M395_01015.
- Propanoyl-CoA <=> Propanoyl phosphate. Propanoyl-CoA + Orthophosphate <=> Propanoyl phosphate + CoA (R00921, EC 2.3.1.8). Catalysed by phosphate acetyltransferase: eutD.
- L-Glutamate <=> L-Glutamine. L-Glutamine + H2O <=> L-Glutamate + Ammonia (R00256, EC 3.5.1.2, 6.3.5.5). Catalysed by glutaminase: M395_08770; carbamoyl-phosphate synthase large subunit: M395_08240; carbamoyl-phosphate synthase small subunit: M395_08235; phosphoribosylformylglycinamidine synthase subunit PurQ / glutaminase: M395_07530.
- L-Glutamate <=> D-Glutamate (R00260, EC 5.1.1.3). Catalysed by glutamate racemase: M395_07930.
- Pyridoxine <=> Pyridoxine phosphate. ATP + Pyridoxine <=> ADP + Pyridoxine phosphate (R01909, EC 2.7.1.35). Catalysed by pyridoxine kinase: M395_08475.
- Glycine <=> L-2-Amino-3-oxobutanoic acid. Acetyl-CoA + Glycine <=> CoA + L-2-Amino-3-oxobutanoic acid (R00371, EC 2.3.1.29). Catalysed by glycine C-acetyltransferase: M395_08125.
- Ammonia <=> Carbamoyl phosphate. ATP + Ammonia + HCO3- <=> ADP + Carbamoyl phosphate + H2O (R00150, EC 2.7.2.2). Catalysed by carbamate kinase: M395_05510.
- L-Aspartate <=> D-Aspartate (R00491, EC 5.1.1.13). Catalysed by aspartate racemase: M395_05780.
- Acetaldehyde <=> Phosphonoacetaldehyde. Phosphonoacetaldehyde + H2O <=> Acetaldehyde + Orthophosphate (R00747, EC 3.11.1.1). Catalysed by phosphonoacetaldehyde hydrolase: M395_05520.
- Pyruvate <=> Acetyl phosphate. Pyruvate + Orthophosphate + Oxygen <=> Acetyl phosphate + Hydrogen peroxide + CO2 (R00207, EC 1.2.3.3). Catalysed by pyruvate oxidase: M395_00085.
- Acetyl phosphate <=> Acetate. Acetyl phosphate + H2O <=> Acetate + Orthophosphate (R00317, EC 3.6.1.7). Catalysed by acylphosphatase: M395_04460.
- Pyruvate <=> Acetyl-CoA. Acetyl-CoA + Formate <=> CoA + Pyruvate (R00212, EC 2.3.1.54). Catalysed by formate C-acetyltransferase: M395_07240.
- Pyruvate <=> (S)-Lactate. (S)-Lactate + NAD+ <=> Pyruvate + NADH + H+ (R00703, EC 1.1.1.27). Catalysed by L-lactate dehydrogenase: ldh (M395_08375), ldh (M395_12220).
- Pyruvate <=> L-Cysteine. L-Cysteine + H2O <=> Hydrogen sulfide + Pyruvate + Ammonia (R00782, EC 4.4.1.13). Catalysed by cysteine-S-conjugate beta-lyase: M395_02230; cysteine-S-conjugate beta-lyase: M395_06825, M395_10350.
- L-Cystine <=> Thiocysteine. L-Cystine + H2O <=> Pyruvate + Ammonia + Thiocysteine (R02408, EC 4.4.1.13). Catalysed by cysteine-S-conjugate beta-lyase: M395_02230; cysteine-S-conjugate beta-lyase: M395_06825, M395_10350.
- D-Alanine <=> D-Alanyl-D-alanine. ATP + 2 D-Alanine <=> ADP + Orthophosphate + D-Alanyl-D-alanine (R01150, EC 6.3.2.4). Catalysed by D-alanine-D-alanine ligase: M395_01000.
- D-Alanine <=> O-D-Alanyl-poly(ribitol phosphate). ATP + D-Alanine + Poly(ribitol phosphate) <=> AMP + Diphosphate + O-D-Alanyl-poly(ribitol phosphate) (R02718, EC 6.1.1.13). Catalysed by D-alanine--poly(phosphoribitol) ligase subunit 1: M395_09945; D-alanine--poly(phosphoribitol) ligase subunit 2: M395_09935.
- L-Cysteine + [Enzyme]-cysteine <=> [Enzyme]-S-sulfanylcysteine. [Enzyme]-cysteine + L-Cysteine <=> [Enzyme]-S-sulfanylcysteine + L-Alanine (R07460, EC 2.8.1.7). Catalysed by cysteine desulfurase: M395_02590.
- Phosphoenolpyruvate <=> Pyruvate. Nucleoside triphosphate + Pyruvate <=> NDP + Phosphoenolpyruvate (R02320, EC 2.7.1.40). Catalysed by pyruvate kinase: M395_06670.
- 2-Oxoglutarate <=> Succinyl-CoA. 2-Oxoglutarate + CoA + NAD+ <=> Succinyl-CoA + CO2 + NADH + H+ (R08549, EC 1.2.1.105). Catalysed by dihydrolipoyl dehydrogenase: M395_07625.
- D-Glutamate <=> D-Glutamine. D-Glutamine + H2O <=> D-Glutamate + Ammonia (R01579, EC 3.5.1.2). Catalysed by glutaminase: M395_08770; phosphoribosylformylglycinamidine synthase subunit PurQ / glutaminase: M395_07530.
- (S)-Malate <=> (S)-Lactate. (S)-Malate <=> (S)-Lactate + CO2 (R11074, EC 4.1.1.101). Catalysed by malolactic enzyme: M395_03495.
- 2-Hydroxy-6-oxoocta-2,4,7-trienoate <=> 3-Vinylcatechol. 3-Vinylcatechol + Oxygen <=> 2-Hydroxy-6-oxoocta-2,4,7-trienoate (R05404, EC 1.13.11.2). Catalysed by catechol 2,3-dioxygenase: M395_10895.
- (S)-3-Hydroxyisobutyrate <=> (S)-Methylmalonate semialdehyde. (S)-3-Hydroxyisobutyrate + NAD+ <=> (S)-Methylmalonate semialdehyde + NADH + H+ (R05066, EC 1.1.1.31). Catalysed by 3-hydroxyisobutyrate dehydrogenase: M395_06485.
- 2-Phenylacetamide <=> Phenylacetic acid. 2-Phenylacetamide + H2O <=> Phenylacetic acid + Ammonia (R02540, EC 3.5.1.4). Catalysed by amidase: M395_08600.
- Mandelonitrile <=> Prunasin. Prunasin + H2O <=> Mandelonitrile + D-Glucose (R02558, EC 3.2.1.21). Catalysed by beta-glucosidase: M395_03035, M395_04945.
- Prunasin <=> Amygdalin. Prunasin + D-Glucose <=> Amygdalin + H2O (R02985, EC 3.2.1.21). Catalysed by beta-glucosidase: M395_03035, M395_04945.
- Quercetin <=> Isoquercitrin. Isoquercitrin + H2O <=> Quercetin + beta-D-Glucose (R13065, EC 3.2.1.21). Catalysed by beta-glucosidase: M395_03035, M395_04945.
- Glycerone phosphate <=> Methylglyoxal. Glycerone phosphate <=> Methylglyoxal + Orthophosphate (R01016, EC 4.2.3.3). Catalysed by methylglyoxal synthase: M395_10580.
- GTP <=> Guanosine 3'-diphosphate 5'-triphosphate. ATP + GTP <=> AMP + Guanosine 3'-diphosphate 5'-triphosphate (R00429, EC 2.7.6.5). Catalysed by GTP diphosphokinase / guanosine-3',5'-bis(diphosphate) 3'-diphosphatase: M395_11585; GTP pyrophosphokinase: M395_11480.
- Guanosine 3',5'-bis(diphosphate) <=> GDP. Guanosine 3',5'-bis(diphosphate) + H2O <=> GDP + Diphosphate (R00336, EC 3.1.7.2). Catalysed by GTP diphosphokinase / guanosine-3',5'-bis(diphosphate) 3'-diphosphatase: M395_11585.
- GDP <=> GTP. GTP + Pyruvate <=> GDP + Phosphoenolpyruvate (R00430, EC 2.7.1.40). Catalysed by pyruvate kinase: M395_06670.
- Guanine <=> GMP. GMP + Diphosphate <=> Guanine + 5-Phospho-alpha-D-ribose 1-diphosphate (R01229, EC 2.4.2.8). Catalysed by hypoxanthine phosphoribosyltransferase: M395_12180.
- Xanthine <=> Xanthosine 5'-phosphate. Xanthosine 5'-phosphate + Diphosphate <=> Xanthine + 5-Phospho-alpha-D-ribose 1-diphosphate (R02142, EC 2.4.2.8). Catalysed by hypoxanthine phosphoribosyltransferase: M395_12180.
- Xanthosine <=> Xanthine. Xanthosine + Orthophosphate <=> Xanthine + alpha-D-Ribose 1-phosphate (R02297, EC 2.4.2.1). Catalysed by purine-nucleoside phosphorylase: M395_00235; purine-nucleoside phosphorylase: M395_00240.
- Deoxyguanosine <=> Guanine. Deoxyguanosine + Orthophosphate <=> Guanine + 2-Deoxy-D-ribose 1-phosphate (R01969, EC 2.4.2.1). Catalysed by purine-nucleoside phosphorylase: M395_00235; purine-nucleoside phosphorylase: M395_00240.
- GTP <=> dGTP. GTP + Formate <=> dGTP + CO2 + H2O (R11633, EC 1.1.98.6). Catalysed by ribonucleoside-triphosphate reductase (formate): M395_09965.
- Dihydrofolate <=> Folate. Dihydrofolate + NAD+ <=> Folate + NADH + H+ (R02235, EC 1.5.1.3). Catalysed by dihydrofolate reductase: M395_05390.
- Folate <=> Tetrahydrofolate. Tetrahydrofolate + 2 NAD+ <=> Folate + 2 NADH + 2 H+ (R00937, EC 1.5.1.3). Catalysed by dihydrofolate reductase: M395_05390.
- Folinic acid <=> 5,10-Methenyltetrahydrofolate. ATP + Folinic acid + H+ <=> ADP + Orthophosphate + 5,10-Methenyltetrahydrofolate (R02301, EC 6.3.3.2). Catalysed by 5-formyltetrahydrofolate cyclo-ligase: M395_05415.
- Tetrahydrofolate <=> 10-Formyltetrahydrofolate. L-Methionyl-tRNA + 10-Formyltetrahydrofolate <=> Tetrahydrofolate + N-Formylmethionyl-tRNA (R03940, EC 2.1.2.9). Catalysed by methionyl-tRNA formyltransferase: M395_12290.
- Tetrahydrofolate <=> 5,10-Methenyltetrahydrofolate. 5'-Phosphoribosylglycinamide + 5,10-Methenyltetrahydrofolate + H2O <=> 5'-Phosphoribosyl-N-formylglycinamide + Tetrahydrofolate (R04326, EC 2.1.2.2). Catalysed by phosphoribosylglycinamide formyltransferase 1: M395_07550.
- Folate <=> Tetrahydrofolate. Tetrahydrofolate + 2 NADP+ <=> Folate + 2 NADPH + 2 H+ (R00940, EC 1.5.1.3). Catalysed by dihydrofolate reductase: M395_05390.
- Dihydrofolate <=> Folate. Dihydrofolate + NADP+ <=> Folate + NADPH + H+ (R02236, EC 1.5.1.3). Catalysed by dihydrofolate reductase: M395_05390.
- Adenosine <=> Adenine. Adenosine + Orthophosphate <=> Adenine + alpha-D-Ribose 1-phosphate (R01561, EC 2.4.2.1). Catalysed by purine-nucleoside phosphorylase: M395_00235; purine-nucleoside phosphorylase: M395_00240.
- AMP <=> Adenine. AMP + Diphosphate <=> Adenine + 5-Phospho-alpha-D-ribose 1-diphosphate (R00190, EC 2.4.2.7). Catalysed by adenine phosphoribosyltransferase: M395_08025.
- dATP <=> dADP. dATP + Pyruvate <=> dADP + Phosphoenolpyruvate (R01138, EC 2.7.1.40). Catalysed by pyruvate kinase: M395_06670.
- dADP <=> dAMP. ATP + dAMP <=> ADP + dADP (R01547, EC 2.7.4.3). Catalysed by adenylate kinase: M395_00395.
- Deoxyadenosine <=> Adenine. Deoxyadenosine + Orthophosphate <=> Adenine + 2-Deoxy-D-ribose 1-phosphate (R02557, EC 2.4.2.1). Catalysed by purine-nucleoside phosphorylase: M395_00235; purine-nucleoside phosphorylase: M395_00240.
- ATP <=> dATP. ATP + Formate <=> dATP + CO2 + H2O (R11634, EC 1.1.98.6). Catalysed by ribonucleoside-triphosphate reductase (formate): M395_09965.
- L-Methionine <=> L-Methionine S-oxide. L-Methionine + Thioredoxin disulfide + H2O <=> L-Methionine S-oxide + Thioredoxin (R02025, EC 1.8.4.14). Catalysed by L-methionine (R)-S-oxide reductase: M395_05055.
- 1-(5'-Phosphoribosyl)-5-amino-4-imidazolecarboxamide <=> 5-Amino-4-imidazolecarboxyamide. 1-(5'-Phosphoribosyl)-5-amino-4-imidazolecarboxamide + Diphosphate <=> 5-Amino-4-imidazolecarboxyamide + 5-Phospho-alpha-D-ribose 1-diphosphate (R04378, EC 2.4.2.7). Catalysed by adenine phosphoribosyltransferase: M395_08025.
- Hypoxanthine <=> Adenine. Adenine + H2O <=> Hypoxanthine + Ammonia (R01244, EC 3.5.4.2). Catalysed by adenine deaminase: M395_11670.
- Hypoxanthine <=> Deoxyinosine. Deoxyinosine + Orthophosphate <=> Hypoxanthine + 2-Deoxy-D-ribose 1-phosphate (R02748, EC 2.4.2.1). Catalysed by purine-nucleoside phosphorylase: M395_00235; purine-nucleoside phosphorylase: M395_00240.
- IMP <=> Hypoxanthine. IMP + Diphosphate <=> Hypoxanthine + 5-Phospho-alpha-D-ribose 1-diphosphate (R01132, EC 2.4.2.8). Catalysed by hypoxanthine phosphoribosyltransferase: M395_12180.
- IMP <=> GMP. IMP + Ammonia + NADP+ <=> GMP + NADPH + H+ (R01134, EC 1.7.1.7). Catalysed by GMP reductase: M395_07600.
- Dimethylallyl diphosphate <=> tRNA containing 6-isopentenyladenosine. Dimethylallyl diphosphate + tRNA adenine <=> Diphosphate + tRNA containing 6-isopentenyladenosine (R01122, EC 2.5.1.75). Catalysed by tRNA dimethylallyltransferase: M395_10165.
- 3-Methyl-2-oxobutanoic acid <=> L-Valine. L-Valine + Pyruvate <=> 3-Methyl-2-oxobutanoic acid + L-Alanine (R01215, EC 2.6.1.66). Catalysed by alanine-synthesizing transaminase: M395_07385.
- 2-Oxobutanoate <=> Propanoyl-CoA. 2-Oxobutanoate + CoA <=> Propanoyl-CoA + Formate (R06987, EC 2.3.1.54). Catalysed by formate C-acetyltransferase: M395_07240.
- alpha-D-Glucose <=> D-Fructose (R00878, EC 5.3.1.5). Catalysed by xylose isomerase: M395_12630.
- D-Fructose <=> D-Fructose 6-phosphate. ATP + D-Fructose <=> ADP + D-Fructose 6-phosphate (R00760, EC 2.7.1.4). Catalysed by fructokinase: M395_11860.
- D-Fructose 1-phosphate <=> Glycerone phosphate. D-Fructose 1-phosphate <=> Glycerone phosphate + D-Glyceraldehyde (R02568, EC 4.1.2.13). Catalysed by fructose-bisphosphate aldolase, class II: M395_01670, M395_10075, M395_10140.
- D-Fructose 1-phosphate <=> D-Fructose 1,6-bisphosphate. ATP + D-Fructose 1-phosphate <=> ADP + D-Fructose 1,6-bisphosphate (R13203, EC 2.7.1.56). Catalysed by 1-phosphofructokinase: M395_05905.
- D-Mannose <=> D-Mannose 6-phosphate. Protein N(pi)-phospho-L-histidine + D-Mannose <=> Protein histidine + D-Mannose 6-phosphate (R02630, EC 2.7.1.191). Catalysed by mannose PTS system EIIA component: M395_01080, M395_04450, M395_08965; mannose PTS system EIIAB component: M395_08975, M395_09545, M395_09550, M395_11270; mannose PTS system EIIC component: M395_01090, M395_04440, M395_08275, M395_09540, M395_11265; mannose PTS system EIID component: M395_04445, M395_09535, M395_11260.
- D-Fructose <=> D-Fructose 1-phosphate. Protein N(pi)-phospho-L-histidine + D-Fructose <=> Protein histidine + D-Fructose 1-phosphate (R03232, EC 2.7.1.202). Catalysed by fructose PTS system EIIA component: M395_04400, M395_10085, M395_11290, M395_12755; fructose PTS system EIIB component: M395_11285, M395_11295, M395_12750; fructose PTS system EIIBC or EIIC component: M395_04395, M395_05910, M395_10080, M395_11280, M395_12745.
- alpha-D-Glucose <=> beta-D-Glucose (R01602, EC 5.1.3.3). Catalysed by aldose 1-epimerase: M395_01945, M395_02095, M395_02325.
- beta-D-Glucose <=> beta-D-Glucose 6-phosphate. ATP + beta-D-Glucose <=> ADP + beta-D-Glucose 6-phosphate (R01600, EC 2.7.1.2). Catalysed by glucokinase: M395_05430.
- alpha-D-Glucose 6-phosphate <=> alpha-D-Glucose. Protein N(pi)-phospho-L-histidine + D-Glucose <=> Protein histidine + alpha-D-Glucose 6-phosphate (R02738, EC 2.7.1.199). Catalysed by maltose/glucose PTS system EIICB component: M395_06830.
- CTP <=> CMP. CTP + H2O <=> CMP + Diphosphate (R00515, EC 3.6.1.-). Catalysed by nucleoside triphosphate pyrophosphatase: M395_00745.
- Cytidine <=> Uridine. Cytidine + H2O <=> Uridine + Ammonia (R01878, EC 3.5.4.5). Catalysed by cytidine deaminase: M395_00205, M395_06810.
- Cytidine <=> Cytosine. Cytidine + Orthophosphate <=> Cytosine + alpha-D-Ribose 1-phosphate (R02296, EC 2.4.2.2). Catalysed by pyrimidine-nucleoside phosphorylase: deoA.
- CMP <=> Cytidine. ATP + Cytidine <=> ADP + CMP (R00513, EC 2.7.1.48). Catalysed by uridine kinase: M395_00970.
- CMP <=> Cytidine. UTP + Cytidine <=> UDP + CMP (R00516). Catalysed by uridine kinase: M395_00970.
- CMP <=> Cytidine. GTP + Cytidine <=> GDP + CMP (R00517, EC 2.7.1.48). Catalysed by uridine kinase: M395_00970.
- CMP <=> Cytidine. dATP + Cytidine <=> dADP + CMP (R01548). Catalysed by uridine kinase: M395_00970.
- CMP <=> Cytidine. dGTP + Cytidine <=> dGDP + CMP (R02091). Catalysed by uridine kinase: M395_00970.
- CMP <=> Cytidine. dCTP + Cytidine <=> dCDP + CMP (R02371). Catalysed by uridine kinase: M395_00970.
- CMP <=> Cytidine. dUTP + Cytidine <=> dUDP + CMP (R02372). Catalysed by uridine kinase: M395_00970.
- CDP <=> CMP. ATP + CMP <=> ADP + CDP (R00512, EC 2.7.4.25). Catalysed by CMP/dCMP kinase: M395_07045.
- dUDP <=> dUMP. ATP + dUMP <=> ADP + dUDP (R02098, EC 2.7.4.9). Catalysed by dTMP kinase: M395_10005.
- dUMP <=> dCMP. dCMP + H2O <=> dUMP + Ammonia (R01663, EC 3.5.4.12). Catalysed by dCMP deaminase: M395_07700.
- dUTP <=> UTP. UTP + Formate <=> dUTP + CO2 + H2O (R11635, EC 1.1.98.6). Catalysed by ribonucleoside-triphosphate reductase (formate): M395_09965.
- CTP <=> dCTP. CTP + Formate <=> dCTP + CO2 + H2O (R11636, EC 1.1.98.6). Catalysed by ribonucleoside-triphosphate reductase (formate): M395_09965.
- L-Serine <=> Dehydroalanine. L-Serine <=> Dehydroalanine + H2O (R00590, EC 4.3.1.17). Catalysed by L-serine dehydratase: M395_11390, M395_11395.
- L-Serine <=> 5,10-Methylenetetrahydromethanopterin. L-Serine + 5,6,7,8-Tetrahydromethanopterin <=> 5,10-Methylenetetrahydromethanopterin + Glycine + H2O (R09099, EC 2.1.2.1). Catalysed by glycine hydroxymethyltransferase: glyA.
- Chitin <=> N-Acetyl-D-glucosamine. Chitin + H2O <=> N-Acetyl-D-glucosamine + Chitin (R01206, EC 3.2.1.14). Catalysed by chitinase: M395_03555, M395_06390, M395_10500.
- Chitin <=> Chitobiose. Chitin + H2O <=> Chitobiose + Chitin (R02334, EC 3.2.1.14). Catalysed by chitinase: M395_03555, M395_06390, M395_10500.
- Hydroxyproline <=> L-1-Pyrroline-3-hydroxy-5-carboxylate. Hydroxyproline + NAD+ <=> L-1-Pyrroline-3-hydroxy-5-carboxylate + NADH + H+ (R03291, EC 1.5.1.2). Catalysed by pyrroline-5-carboxylate reductase: M395_12385.
- Hydroxyproline <=> L-1-Pyrroline-3-hydroxy-5-carboxylate. Hydroxyproline + NADP+ <=> L-1-Pyrroline-3-hydroxy-5-carboxylate + NADPH + H+ (R03293, EC 1.5.1.2). Catalysed by pyrroline-5-carboxylate reductase: M395_12385.
- alpha-D-Ribose 1-phosphate <=> D-Ribose 5-phosphate (R01057, EC 5.4.2.2, 5.4.2.7). Catalysed by phosphoglucomutase: M395_04230; phosphopentomutase: M395_00230.
- UMP <=> UTP. UTP + H2O <=> UMP + Diphosphate (R00662, EC 3.6.1.-). Catalysed by nucleoside triphosphate pyrophosphatase: M395_00745.
- UMP <=> Uracil. UMP + Diphosphate <=> Uracil + 5-Phospho-alpha-D-ribose 1-diphosphate (R00966, EC 2.4.2.9). Catalysed by uracil phosphoribosyltransferase: M395_10755; pyrimidine operon attenuation protein / uracil phosphoribosyltransferase: M395_08215.
- UMP <=> Uridine. UTP + Uridine <=> UDP + UMP (R00967). Catalysed by uridine kinase: M395_00970.
- UMP <=> Uridine. GTP + Uridine <=> GDP + UMP (R00968, EC 2.7.1.48). Catalysed by uridine kinase: M395_00970.
- UMP <=> Uridine. ITP + Uridine <=> IDP + UMP (R00970). Catalysed by uridine kinase: M395_00970.
- UMP <=> Uridine. dGTP + Uridine <=> dGDP + UMP (R01880). Catalysed by uridine kinase: M395_00970.
- UMP <=> Uridine. dTTP + Uridine <=> dTDP + UMP (R02097). Catalysed by uridine kinase: M395_00970.
- UMP <=> Uridine. dCTP + Uridine <=> dCDP + UMP (R02327). Catalysed by uridine kinase: M395_00970.
- UMP <=> Uridine. dUTP + Uridine <=> dUDP + UMP (R02332). Catalysed by uridine kinase: M395_00970.
- Thiamin diphosphate <=> Thiamin monophosphate. Thiamin diphosphate + H2O <=> Thiamin monophosphate + Orthophosphate (R00615, EC 3.6.1.-). Catalysed by ribosome biogenesis GTPase / thiamine phosphate phosphatase: M395_12270.
- Thiamin diphosphate <=> Thiamin triphosphate. Thiamin diphosphate + ADP <=> Thiamin triphosphate + AMP (R11319, EC 2.7.4.3). Catalysed by adenylate kinase: M395_00395.
- 1-Phosphatidyl-D-myo-inositol <=> Inositol 1-phosphate. 1-Phosphatidyl-D-myo-inositol + H2O <=> Inositol 1-phosphate + 1,2-Diacyl-sn-glycerol (R03332, EC 4.6.1.13). Catalysed by 1-phosphatidylinositol phosphodiesterase: M395_06895.
- Inositol 1-phosphate <=> myo-Inositol. Inositol 1-phosphate + H2O <=> myo-Inositol + Orthophosphate (R01185, EC 3.1.3.25). Catalysed by myo-inositol-1(or 4)-monophosphatase: M395_07635.
- Menaquinone <=> Menaquinol. Menaquinone + H+ + NADH <=> Menaquinol + NAD+ (R02964, EC 1.6.5.2). Catalysed by NAD(P)H dehydrogenase (quinone): M395_12575.
- meso-2,6-Diaminoheptanedioate <=> UDP-N-acetylmuramoyl-L-alanyl-gamma-D-glutamyl-meso-2,6-diaminopimelate. ATP + UDP-N-acetylmuramoyl-L-alanyl-D-glutamate + meso-2,6-Diaminoheptanedioate <=> ADP + Orthophosphate + UDP-N-acetylmuramoyl-L-alanyl-gamma-D-glutamyl-meso-2,6-diaminopimelate (R02788, EC 6.3.2.13). Catalysed by UDP-N-acetylmuramoyl-L-alanyl-D-glutamate--2,6-diaminopimelate ligase: M395_11930.
- UDP-N-acetylmuramoyl-L-alanyl-gamma-D-glutamyl-meso-2,6-diaminopimelate <=> UDP-N-acetylmuramoyl-L-alanyl-D-glutamyl-6-carboxy-L-lysyl-D-alanyl-D-alanine. ATP + UDP-N-acetylmuramoyl-L-alanyl-gamma-D-glutamyl-meso-2,6-diaminopimelate + D-Alanyl-D-alanine <=> ADP + Orthophosphate + UDP-N-acetylmuramoyl-L-alanyl-D-glutamyl-6-carboxy-L-lysyl-D-alanyl-D-alanine (R04617, EC 6.3.2.10). Catalysed by UDP-N-acetylmuramoyl-tripeptide--D-alanyl-D-alanine ligase: M395_01005, M395_06375.
- UDP-N-acetylmuramoyl-L-alanyl-D-glutamyl-6-carboxy-L-lysyl-D-alanyl-D-alanine <=> Undecaprenyl-diphospho-N-acetylmuramoyl-L-alanyl-D-glutamyl-meso-2,6-diaminopimeloyl-D-alanyl-D-alanine. UDP-N-acetylmuramoyl-L-alanyl-D-glutamyl-6-carboxy-L-lysyl-D-alanyl-D-alanine + di-trans,poly-cis-Undecaprenyl phosphate <=> UMP + Undecaprenyl-diphospho-N-acetylmuramoyl-L-alanyl-D-glutamyl-meso-2,6-diaminopimeloyl-D-alanyl-D-alanine (R05630, EC 2.7.8.13). Catalysed by phospho-N-acetylmuramoyl-pentapeptide-transferase: M395_09435.
- Undecaprenyl-diphospho-N-acetylmuramoyl-L-alanyl-D-glutamyl-meso-2,6-diaminopimeloyl-D-alanyl-D-alanine <=> Undecaprenyl-diphospho-N-acetylmuramoyl-(N-acetylglucosamine)-L-alanyl-D-glutamyl-meso-2,6-diaminopimeloyl-D-alanyl-D-alanine. Undecaprenyl-diphospho-N-acetylmuramoyl-L-alanyl-D-glutamyl-meso-2,6-diaminopimeloyl-D-alanyl-D-alanine + UDP-N-acetyl-alpha-D-glucosamine <=> Undecaprenyl-diphospho-N-acetylmuramoyl-(N-acetylglucosamine)-L-alanyl-D-glutamyl-meso-2,6-diaminopimeloyl-D-alanyl-D-alanine + UDP (R05032, EC 2.4.1.227). Catalysed by UDP-N-acetylglucosamine--N-acetylmuramyl-(pentapeptide) pyrophosphoryl-undecaprenol N-acetylglucosamine transferase: M395_09425.
- Sucrose <=> D-Glucose + D-Fructose. Sucrose + H2O <=> D-Fructose + D-Glucose (R00801, EC 3.2.1.20, 3.2.1.26). Catalysed by alpha-glucosidase: M395_08490; beta-fructofuranosidase: M395_04865.
- alpha,alpha'-Trehalose 6-phosphate <=> D-Glucose. H2O + alpha,alpha'-Trehalose 6-phosphate <=> D-Glucose + D-Glucose 6-phosphate (R00837, EC 3.2.1.122, 3.2.1.93). Catalysed by trehalose-6-phosphate hydrolase: M395_02140; maltose-6'-phosphate glucosidase: M395_05670.
- Cellobiose <=> D-Glucose. Cellobiose + H2O <=> 2 D-Glucose (R00306, EC 3.2.1.21). Catalysed by beta-glucosidase: M395_03035, M395_04945.
- Cellodextrin <=> Cellobiose. Cellodextrin + (n-2) H2O <=> (n-2) D-Glucose + Cellobiose (R02887, EC 3.2.1.21). Catalysed by beta-glucosidase: M395_03035, M395_04945.
- beta-D-Glucoside <=> D-Glucose. beta-D-Glucoside + H2O <=> D-Glucose + ROH (R03527, EC 3.2.1.21). Catalysed by beta-glucosidase: M395_03035, M395_04945.
- L-Xylulose <=> L-Xylulose 1-phosphate. ATP + L-Xylulose <=> ADP + L-Xylulose 1-phosphate (R01902, EC 2.7.1.5). Catalysed by rhamnulokinase: M395_01165.
- L-Xylulose 1-phosphate <=> Glycolaldehyde. L-Xylulose 1-phosphate <=> Glycerone phosphate + Glycolaldehyde (R01785, EC 4.1.2.19). Catalysed by rhamnulose-1-phosphate aldolase: M395_01175.
- L-Arabinose <=> L-Ribulose (R01761, EC 5.3.1.4). Catalysed by L-arabinose isomerase: M395_10960.
- (Indol-3-yl)acetamide <=> Indole-3-acetate. (Indol-3-yl)acetamide + H2O <=> Indole-3-acetate + Ammonia (R03096, EC 3.5.1.4). Catalysed by amidase: M395_08600.
- Nicotinate D-ribonucleotide <=> Nicotinate. Nicotinate D-ribonucleotide + Diphosphate + ADP + Orthophosphate <=> Nicotinate + 5-Phospho-alpha-D-ribose 1-diphosphate + ATP + H2O + H+ (R01724, EC 6.3.4.21). Catalysed by nicotinate phosphoribosyltransferase: M395_11005.
- Nicotinate D-ribonucleoside <=> Nicotinate. Nicotinate D-ribonucleoside + Orthophosphate <=> Nicotinate + alpha-D-Ribose 1-phosphate + H+ (R02295, EC 2.4.2.1). Catalysed by purine-nucleoside phosphorylase: M395_00235; purine-nucleoside phosphorylase: M395_00240.
- NAD+ <=> NADP+. ATP + NAD+ <=> ADP + NADP+ (R00104, EC 2.7.1.23). Catalysed by NAD+ kinase: M395_11475.
- NAD+ <=> Nicotinamide. NAD+ + Histone N6-acetyl-L-lysine + H2O <=> Nicotinamide + Histone-L-lysine + O-Acetyl-ADP-ribose + H+ (R10633, EC 2.3.1.286). Catalysed by NAD-dependent protein deacetylase/lipoamidase: M395_00890.
- NAD+ <=> Nicotinamide. NAD+ + Protein N6-acetyl-L-lysine + H2O <=> Nicotinamide + Protein lysine + O-Acetyl-ADP-ribose + H+ (R10634, EC 2.3.1.286). Catalysed by NAD-dependent protein deacetylase/lipoamidase: M395_00890.
- dGDP <=> dGTP. dGTP + Pyruvate <=> dGDP + Phosphoenolpyruvate (R01858, EC 2.7.1.40). Catalysed by pyruvate kinase: M395_06670.
- dGDP <=> dGMP. ATP + dGMP <=> ADP + dGDP (R02090, EC 2.7.4.8). Catalysed by guanylate kinase: M395_08570, M395_12310.
- dCDP <=> dCMP. ATP + dCMP <=> ADP + dCDP (R01665, EC 2.7.4.25). Catalysed by CMP/dCMP kinase: M395_07045.
- L-Alanine <=> D-Alanine (R00401, EC 5.1.1.1). Catalysed by alanine racemase: M395_01020.
- 2,3-Dihydroxytoluene <=> 2-Hydroxy-6-keto-2,4-heptadienoate. 2,3-Dihydroxytoluene + Oxygen <=> 2-Hydroxy-6-keto-2,4-heptadienoate (R04089, EC 1.13.11.2). Catalysed by catechol 2,3-dioxygenase: M395_10895.
- L-Citrulline <=> L-Arginine. L-Arginine + H2O <=> L-Citrulline + Ammonia (R00552, EC 3.5.3.6). Catalysed by arginine deiminase: M395_05500.
- 4-Guanidinobutanamide <=> 4-Guanidinobutanoate. 4-Guanidinobutanamide + H2O <=> 4-Guanidinobutanoate + Ammonia (R03180, EC 3.5.1.4). Catalysed by amidase: M395_08600.
- Pyridoxamine phosphate <=> Pyridoxamine. ATP + Pyridoxamine <=> ADP + Pyridoxamine phosphate (R02493, EC 2.7.1.35). Catalysed by pyridoxine kinase: M395_08475.
- D-Glucono-1,5-lactone <=> beta-D-Glucose. beta-D-Glucose + NAD+ <=> D-Glucono-1,5-lactone + NADH + H+ (R01520, EC 1.1.1.47). Catalysed by glucose 1-dehydrogenase: M395_05630.
- D-Glucono-1,5-lactone <=> beta-D-Glucose. beta-D-Glucose + NADP+ <=> D-Glucono-1,5-lactone + NADPH + H+ (R01521, EC 1.1.1.47). Catalysed by glucose 1-dehydrogenase: M395_05630.
- D-Gluconic acid <=> 6-Phospho-D-gluconate. ATP + D-Gluconic acid <=> ADP + 6-Phospho-D-gluconate (R01737, EC 2.7.1.12). Catalysed by gluconokinase: M395_12825.
- O-Phospho-L-serine <=> L-Cysteine. O-Phospho-L-serine + Hydrogen sulfide <=> L-Cysteine + Orthophosphate (R07274, EC 2.5.1.47). Catalysed by cysteine synthase: M395_02235, M395_08050.
- Thymine <=> Thymidine. Thymidine + Orthophosphate <=> Thymine + 2-Deoxy-D-ribose 1-phosphate (R01570, EC 2.4.2.2). Catalysed by pyrimidine-nucleoside phosphorylase: deoA.
- Thymidine <=> dTMP. ATP + Thymidine <=> ADP + dTMP (R01567, EC 2.7.1.21). Catalysed by thymidine kinase: M395_10785.
- dTTP <=> dTMP. dTTP + H2O <=> dTMP + Diphosphate (R11323, EC 3.6.1.-). Catalysed by nucleoside triphosphate pyrophosphatase: M395_00745.
- HCO3- <=> CO2. HCO3- + H+ <=> CO2 + H2O (R10092, EC 4.2.1.1). Catalysed by carbonic anhydrase: M395_08305.
- Starch <=> Dextrin. Starch <=> Dextrin + Maltose (R02112, EC 3.2.1.133). Catalysed by cyclomaltodextrinase / maltogenic alpha-amylase / neopullulanase: M395_08645.
- Cyclomaltodextrin <=> Maltodextrin. Cyclomaltodextrin + H2O <=> Maltodextrin (R03122, EC 3.2.1.54). Catalysed by cyclomaltodextrinase / maltogenic alpha-amylase / neopullulanase: M395_08645.
- Maltodextrin <=> Maltose. Maltodextrin + H2O <=> Maltose (R11262, EC 3.2.1.133). Catalysed by cyclomaltodextrinase / maltogenic alpha-amylase / neopullulanase: M395_08645.
- Maltose <=> D-Glucose. Maltose + H2O <=> 2 D-Glucose (R00028, EC 3.2.1.20). Catalysed by alpha-glucosidase: M395_08490.
- Maltose <=> D-Glucose. Maltose + Orthophosphate <=> D-Glucose + beta-D-Glucose 1-phosphate (R01555, EC 2.4.1.8). Catalysed by maltose phosphorylase: M395_01955.
- Tetrahydrobiopterin <=> 7,8-Dihydrobiopterin. Tetrahydrobiopterin + NADP+ <=> 7,8-Dihydrobiopterin + NADPH + H+ (R11765, EC 1.5.1.3). Catalysed by dihydrofolate reductase: M395_05390.

The pathway described above: Metabolic pathways - Enterococcus faecium T110
KEGG pathway eft01100
